Glycerolipid metabolism in an organism or community that the file does not name
Subsystem of P2_B6 (Mvgnu/glyclact), a genome-scale metabolic model of an organism or community that the file does not name. It holds 3 reactions and 10 genes.
The model file names no subsystems; reactions are grouped by the subsystem or pathway that their identifiers have in BiGG, VMH, KEGG or MetaCyc, so a group may be only a fragment of its pathway.

1. Alcohol dehydrogenase  glycerol  NADP (ALCD19y), EC 1.1.1.2, 1.1.1.21, 1.1.1.372, 1.1.1.72
   D-Glyceraldehyde + H+ + NADPH <=> Glycerol + NADP+  (cytosol)
   Genes: PPNIJLAK_02591 or PPNIJLAK_03078 or PPNIJLAK_03641

2. Dihydroxyacetone kinase (DHAK), EC 2.7.1.29
   ATP + Dihydroxyacetone => ADP + Dihydroxyacetone phosphate + H+  (cytosol)
   Genes: PPNIJLAK_00387 or PPNIJLAK_00986 or PPNIJLAK_02116

3. D-Glyceraldehyde dehydrogenase (GLYALDDr), EC 1.2.1.3
   D-Glyceraldehyde + H2O + NAD+ => (R)-Glycerate + 2 H+ + NADH  (cytosol)
   Genes: PPNIJLAK_00110 or PPNIJLAK_00117 or PPNIJLAK_01514 or PPNIJLAK_02850

Genes: PPNIJLAK_02591, PPNIJLAK_03078, PPNIJLAK_03641, PPNIJLAK_00387, PPNIJLAK_00986, PPNIJLAK_02116, PPNIJLAK_00110, PPNIJLAK_00117, PPNIJLAK_01514, PPNIJLAK_02850